Fatty acid biosynthesis in an organism or community that the file does not name
Subsystem of 12633 (SBRG/Pseudomonas_putida_GEMs), a genome-scale metabolic model of an organism or community that the file does not name. It holds 9 reactions and 7 genes.
The model file names no subsystems; reactions are grouped by the subsystem or pathway that their identifiers have in BiGG, VMH, KEGG or MetaCyc, so a group may be only a fragment of its pathway.

- 2 H+ + 2 Nicotinamide adenine dinucleotide phosphate - reduced + 2 O2 + Phosphatidylethanolamine (dihexadecanoyl, n-C16:0) => 4 H2O + 2 Nicotinamide adenine dinucleotide phosphate + Phosphatidylethanolamine (dihexadec-9enoyl, n-C16:1) in the cytosol. PE160 desaturase pe C160 pe C161d9 (EC 1.14.19.1), encoded by PP_0217.
- 2 H+ + 2 Nicotinamide adenine dinucleotide phosphate - reduced + 2 O2 + Phosphatidylglycerol (dihexadecanoyl, n-C16:0) => 4 H2O + 2 Nicotinamide adenine dinucleotide phosphate + Phosphatidylglycerol (dihexadec-9-enoyl, n-C16:1) in the cytosol. PG160 desaturase pg C160 pg C161d9 (EC 1.14.19.1), encoded by PP_0217.
- Phosphatidylethanolamine (dihexadec-9enoyl, n-C16:1) <=> Phosphatidylethanolamine dihexadec 9E enoyl n C161 trans in the compartment p. Esterified fatty acid cistrans isomerase pe161, encoded by PP_2376.
- Phosphatidylethanolamine (dioctadec-11-enoyl, n-C18:1) <=> Phosphatidylethanolamine dioctadec 11E enoyl n C181 trans in the compartment p. Esterified fatty acid cistrans isomerase pe181, encoded by PP_2376.
- Phosphatidylglycerol (dihexadec-9-enoyl, n-C16:1) <=> Phosphatidylglycerol dihexadec 9E enoyl n C161 trans in the compartment p. Esterified fatty acid cistrans isomerase pg161, encoded by PP_2376.
- Phosphatidylglycerol (dioctadec-11-enoyl, n-C18:1) <=> Phosphatidylglycerol dioctadec 11E enoyl n C181 trans in the compartment p. Esterified fatty acid cistrans isomerase pg181, encoded by PP_2376.
- Cardiolipin (tetrahexadec-9-enoyl, n-C16:1) <=> Cardiolipin tetrahexadec 9E enoyl n C161 trans in the compartment p. Esterified fatty acid cistrans isomerase clpn161, encoded by PP_2376.
- Cardiolipin (tetraoctadec-11-enoyl, n-C18:1) <=> Cardiolipin tetraoctadec 11E enoyl n C181 trans in the compartment p. Esterified fatty acid cistrans isomerase clpn181, encoded by PP_2376.
- ATP + Coenzyme A + Decanoate (n-C10:0) => AMP + Decanoyl-CoA (n-C10:0CoA) + Diphosphate in the cytosol. Fatty acid  CoA ligase  decanoate   peroxisomal (EC 6.2.1.3), encoded by PP_0763 or PP_3553 or PP_4243 or PP_4549 or PP_4550.

Genes: PP_0217, PP_2376, PP_0763, PP_3553, PP_4243, PP_4549, PP_4550